C5-Branched dibasic acid metabolism in Raoultella ornithinolytica B6
Subsystem of Path2Models BMID000000142584, a genome-scale metabolic model of Raoultella ornithinolytica B6. It holds 7 reactions and 14 genes.
The model assigns no subsystems; reactions are grouped by the KEGG pathway of their KEGG reaction, so a group may be only a fragment of its pathway. Arrows are two-way because the pipeline did not curate directions.

- H2O + citraconate(2-) ⇌ D-erythro-3-methylmalate(2-) in the intracellular. R03898 (EC 4.2.1.35), encoded by RORB6_14850 or RORB6_14855.
- NADH(2-) + CO(2) + 2-oxobutanoate ⇌ D-erythro-3-methylmalate(2-) + NAD(+) in the intracellular. (2R,3S)-3-methylmalate:NAD+ oxidoreductase (EC 1.1.1.85, 1.1.1.n5), encoded by RORB6_14845.
- H2O + citraconate(2-) ⇌ D-citramalate(2-) in the intracellular. (R)-2-Methylmalate hydro-lyase (EC 4.2.1.35), encoded by RORB6_14850 or RORB6_14855.
- H(+) + 2 pyruvate ⇌ CO(2) + 2-acetyllactate in the intracellular. pyruvate:pyruvate acetaldehydetransferase (decarboxylating) (EC 2.2.1.6, 4.1.3.18), encoded by RORB6_04585 or RORB6_14825 or RORB6_14830 or RORB6_18015 or RORB6_18020 or RORB6_18875 or RORB6_18880.
- H(+) + 2-acetyllactate ⇌ CO(2) + (R)-acetoin in the intracellular. 2-Acetolactate carboxy-lyase (EC 4.1.1.5), encoded by RORB6_04590.
- 2 pyruvate ⇌ 4-hydroxy-4-methyl-2-oxoglutarate(2-) in the intracellular. 4-hydroxy-4-methyl-2-oxoglutarate pyruvate-lyase (pyruvate-forming) (EC 4.1.3.17), encoded by RORB6_19050.
- CoA + itaconate(2-) + ATP ⇌ itaconyl-CoA(5-) + ADP + phosphate in the intracellular. Itaconate:CoA ligase (ADP-forming) (EC 6.2.1.5), encoded by RORB6_11425 or RORB6_11430.

Genes: RORB6_14850, RORB6_14855, RORB6_14845, RORB6_04585, RORB6_14825, RORB6_14830, RORB6_18015, RORB6_18020, RORB6_18875, RORB6_18880, RORB6_19050, RORB6_04590, RORB6_11425, RORB6_11430